Sulfur cycle - Clostridium sp. MD294
KEGG pathway clod01320
Organism: Clostridium sp. MD294 (Prokaryotes > Bacteria > Clostridia > Clostridium)
Genes are placed on KEGG's reference pathway by orthology. The organism may not use every step.
Only part of this genome's gene assignments is listed here.
Class: Pathway map

Reactions
* Hydrogen sulfide => L-Cysteine. O-Acetyl-L-serine + Hydrogen sulfide <=> L-Cysteine + Acetate (R00897, EC 2.5.1.47). Catalysed by cysteine synthase: cysK (C820_000730).

Modules complete in this genome
* Cysteine biosynthesis, serine => cysteine (M00021)
